# Cardiolipin Biosynthesis CL(10:0/a-17:0/19:0/25:0) (SMP0179932, PW181624)

Organism: Homo sapiens
Category: Metabolic

## Summary
Cardiolipin (CL) is an important component of the inner mitochondrial membrane where it constitutes about 20% of the total lipid composition. It is essential for the optimal function of numerous enzymes that are involved in mitochondrial energy metabolism (Wikipedia). Cardiolipin biosynthesis occurs mainly in the mitochondria, but there also exists an alternative synthesis route for CDP-diacylglycerol that takes place in the endoplasmic reticulum. This second route may supplement this pathway. All membrane-localized enzymes are coloured dark green in the image. First, dihydroxyacetone phosphate (or glycerone phosphate) from glycolysis is used by the cytosolic enzyme glycerol-3-phosphate dehydrogenase [NAD(+)] to synthesize sn-glycerol 3-phosphate. Second, the mitochondrial outer membrane enzyme glycerol-3-phosphate acyltransferase esterifies an acyl-group to the sn-1 position of sn-glycerol 3-phosphate to form 1-acyl-sn-glycerol 3-phosphate (lysophosphatidic acid or LPA). Third, the enzyme 1-acyl-sn-glycerol-3-phosphate acyltransferase converts LPA into phosphatidic acid (PA or 1,2-diacyl-sn-glycerol 3-phosphate) by esterifying an acyl-group to the sn-2 position of the glycerol backbone. PA is then transferred to the inner mitochondrial membrane to continue cardiolipin synthesis. Fourth, magnesium-dependent phosphatidate cytidylyltransferase catalyzes the conversion of PA into CDP-diacylglycerol. Fifth, CDP-diacylglycerol--glycerol-3-phosphate 3-phosphatidyltransferase synthesizes phosphatidylglycerophosphate (PGP). Sixth, phosphatidylglycerophosphatase and protein-tyrosine phosphatase dephosphorylates PGP to form phosphatidylglycerol (PG). Last, cardiolipin synthase catalyzes the synthesis of cardiolipin by transferring a phosphatidyl group from a second CDP-diacylglycerol to PG. It requires a divalent metal cation cofactor.

## References
PMID 16678169, PMID 21173190, PMID 22409430, PMID 18238778, PMID 16460752, PMID 24549054, PMID 7772607, PMID 14702039, PMID 17974005